# Carbon fixation in photosynthetic organisms - Citrobacter sp. XT1-2-2
KEGG pathway cix00710
Organism: Citrobacter sp. XT1-2-2 (Prokaryotes > Bacteria > Enterobacteria > Citrobacter)
Projected from a reference pathway through KEGG orthologs, so not all of it need apply to this organism.
Only part of this genome's gene assignments is listed here.
Class: Metabolism > Energy metabolism

CAM (Crassulacean acid metabolism), dark (module M00168, complete in this genome)
1. Phosphoenolpyruvate + CO2 => Oxaloacetate. Orthophosphate + Oxaloacetate <=> H2O + Phosphoenolpyruvate + CO2 (R00345, EC 4.1.1.31). Catalysed by phosphoenolpyruvate carboxylase: ppc (M4I31_22590).
2. Oxaloacetate => (S)-Malate. (S)-Malate + NAD+ <=> Oxaloacetate + NADH + H+ (R00342, EC 1.1.1.37). Catalysed by malate dehydrogenase: mdh (M4I31_02505).

Reductive pentose phosphate cycle (Calvin cycle) (module M00165, partly present)
1. CO2 + D-Ribulose 1,5-bisphosphate => 3-Phospho-D-glycerate. Reaction R00024.
2. 3-Phospho-D-glycerate => 3-Phospho-D-glyceroyl phosphate. ATP + 3-Phospho-D-glycerate <=> ADP + 3-Phospho-D-glyceroyl phosphate (R01512, EC 2.7.2.3). Catalysed by phosphoglycerate kinase: pgk (M4I31_04015).
3. 3-Phospho-D-glyceroyl phosphate => D-Glyceraldehyde 3-phosphate. D-Glyceraldehyde 3-phosphate + Orthophosphate + NAD+ <=> 3-Phospho-D-glyceroyl phosphate + NADH + H+ (R01061, EC 1.2.1.12). Catalysed by glyceraldehyde 3-phosphate dehydrogenase (phosphorylating): gap (M4I31_11205), gapA (M4I31_13530).
4. D-Glyceraldehyde 3-phosphate <=> Glycerone phosphate (R01015, EC 5.3.1.1). Catalysed by triosephosphate isomerase (TIM): tpiA (M4I31_22755).
5. D-Glyceraldehyde 3-phosphate + Glycerone phosphate => D-Fructose 1,6-bisphosphate. D-Fructose 1,6-bisphosphate <=> Glycerone phosphate + D-Glyceraldehyde 3-phosphate (R01068, EC 4.1.2.13). Catalysed by fructose-bisphosphate aldolase, class II: M4I31_00440, M4I31_00445, fbaA (M4I31_04020), M4I31_21855; fructose-bisphosphate aldolase, class I: fbaB (M4I31_08485).
6. D-Fructose 1,6-bisphosphate => D-Fructose 6-phosphate. D-Fructose 1,6-bisphosphate + H2O <=> D-Fructose 6-phosphate + Orthophosphate (R00762, EC 3.1.3.11). Catalysed by fructose-1,6-bisphosphatase II: glpX (M4I31_22735); fructose-1,6-bisphosphatase I: fbp (M4I31_21170).
7. D-Fructose 6-phosphate + D-Glyceraldehyde 3-phosphate <=> D-Erythrose 4-phosphate + D-Xylulose 5-phosphate (R01067, EC 2.2.1.1). Catalysed by transketolase: tkt (M4I31_04000), tkt (M4I31_06820), M4I31_16960, M4I31_16965, M4I31_18875, M4I31_18880.
8. D-Erythrose 4-phosphate + Glycerone phosphate => Sedoheptulose 1,7-bisphosphate. Sedoheptulose 1,7-bisphosphate <=> Glycerone phosphate + D-Erythrose 4-phosphate (R01829, EC 4.1.2.13). Catalysed by fructose-bisphosphate aldolase, class II: M4I31_00440, M4I31_00445, fbaA, M4I31_21855; fructose-bisphosphate aldolase, class I: fbaB.
9. From the product of step 7: D-Erythrose 4-phosphate + D-Fructose 6-phosphate => Sedoheptulose 7-phosphate + D-Glyceraldehyde 3-phosphate. Sedoheptulose 7-phosphate + D-Glyceraldehyde 3-phosphate <=> D-Erythrose 4-phosphate + D-Fructose 6-phosphate (R08575, EC 2.2.1.2). Catalysed by transaldolase: tal (M4I31_20135).
10. From the product of step 8: Sedoheptulose 1,7-bisphosphate => Sedoheptulose 7-phosphate. Reaction R01845.
11. Sedoheptulose 7-phosphate + D-Glyceraldehyde 3-phosphate <=> D-Ribose 5-phosphate + D-Xylulose 5-phosphate (R01641, EC 2.2.1.1). Catalysed by transketolase: tkt, M4I31_16960, M4I31_16965, M4I31_18875, M4I31_18880.
12. D-Ribose 5-phosphate <=> D-Ribulose 5-phosphate (R01056, EC 5.3.1.6). Catalysed by ribose 5-phosphate isomerase A: rpiA (M4I31_04070).
13. From the product of step 11: D-Xylulose 5-phosphate => D-Ribulose 5-phosphate. D-Ribulose 5-phosphate <=> D-Xylulose 5-phosphate (R01529, EC 5.1.3.1). Catalysed by ribulose-phosphate 3-epimerase: rpe (M4I31_01740).
14. D-Ribulose 5-phosphate => D-Ribulose 1,5-bisphosphate. ATP + D-Ribulose 5-phosphate <=> ADP + D-Ribulose 1,5-bisphosphate (R01523, EC 2.7.1.19). Catalysed by phosphoribulokinase: M4I31_01825.

Further reactions
* Oxaloacetate => Phosphoenolpyruvate. ATP + Oxaloacetate <=> ADP + Phosphoenolpyruvate + CO2 (R00341, EC 4.1.1.49). Catalysed by phosphoenolpyruvate carboxykinase (ATP): pckA (M4I31_01660).
* (S)-Malate <=> Pyruvate + CO2. (S)-Malate + NADP+ <=> Pyruvate + CO2 + NADPH + H+ (R00216, EC 1.1.1.40). Catalysed by malate dehydrogenase (oxaloacetate-decarboxylating)(NADP+): maeB (M4I31_06825).

Modules complete in this genome
* CAM (Crassulacean acid metabolism), dark (M00168)
